One subsystem of Lactobacillus brevis TMW 1.6 (Tjmoutinho/Lactobacillus), a genome-scale metabolic model of Levilactobacillus brevis: 14 reactions and 13 genes.
The model file names no subsystems; reactions are grouped by the subsystem or pathway that their identifiers have in BiGG, VMH, KEGG or MetaCyc, so a group may be only a fragment of its pathway.

1. Creatinine iminohydrolase, EC 3.5.4.1, 3.5.4.21
   H2O + H+ + Creatinine <=> NH3 + N-Methylhydantoin  (cytosol)
   Genes: 1580__SBML_DOT3SBML_DOT__peg_._2226

2. 1-Pyrroline-4-hydroxy-2-carboxylate aminohydrolase (decyclizing), EC 3.5.4.22
   NH3 + 2,5-Dioxopentanoate => H2O + H+ + 1-Pyrroline-4-hydroxy-2-carboxylate  (cytosol)
   Genes: 1580__SBML_DOT3SBML_DOT__peg_._2224

3. L-glutamate 5-semialdehyde dehydratase (spontaneous)
   L-Glutamate5-semialdehyde => H2O + H+ + 1-Pyrroline-5-carboxylate  (cytosol)

4. L-Proline:NADP+ 5-oxidoreductase, EC 1.5.1.2
   NADP + L-Proline <=> NADPH + 2 H+ + 1-Pyrroline-5-carboxylate  (cytosol)
   Genes: 1580__SBML_DOT3SBML_DOT__peg_._936

5. L-Proline:NAD+ 5-oxidoreductase, EC 1.5.1.2
   NAD + L-Proline <=> NADH + 2 H+ + 1-Pyrroline-5-carboxylate  (cytosol)
   Genes: 1580__SBML_DOT3SBML_DOT__peg_._936

6. L-Arginine iminohydrolase, EC 3.5.3.6
   H2O + L-Arginine => NH3 + Citrulline  (cytosol)
   Genes: (1580__SBML_DOT3SBML_DOT__peg_._1843 or 1580__SBML_DOT3SBML_DOT__peg_._756) or (1580__SBML_DOT3SBML_DOT__peg_._1843 or 1580__SBML_DOT3SBML_DOT__peg_._756)

7. carbamoyl-phosphate:N2-acetyl-L-ornithine carbamoyltransferase, EC 2.1.3.9
   Carbamoylphosphate + N-Acetylornithine => Phosphate + H+ + N-Acetyl-L-citrulline  (cytosol)
   Genes: 1580__SBML_DOT3SBML_DOT__peg_._540 or 1580__SBML_DOT3SBML_DOT__peg_._617

8. 4-Aminobutyraldehyde:NAD+ oxidoreductase, EC 1.2.1.3
   H2O + NADP + 4-Aminobutanal => NADPH + 2 H+ + GABA  (cytosol)
   Genes: 1580__SBML_DOT3SBML_DOT__peg_._1394

9. 4-Guanidinobutanoate amidinohydrolase, EC 3.5.3.7
   H2O + 4-Guanidinobutanoate <=> Urea + GABA  (cytosol)
   Genes: 1580__SBML_DOT3SBML_DOT__peg_._1956

10. L-Arginine:4-aminobutanoate amidinotransferase, EC 2.1.4.1
   L-Arginine + GABA <=> Ornithine + 4-Guanidinobutanoate  (cytosol)
   Genes: 1580__SBML_DOT3SBML_DOT__peg_._394

11. Carbamoyl-phosphate:L-ornithine carbamoyltransferase, EC 2.1.3.3
   Ornithine + Carbamoylphosphate => Phosphate + H+ + Citrulline  (cytosol)
   Genes: 1580__SBML_DOT3SBML_DOT__peg_._1844

12. 4-aminobutanal:NAD+ 1-oxidoreductase, EC 1.2.1.-, 1.2.1.19, 1.2.1.3
   H2O + NAD + 4-Aminobutanal => NADH + 2 H+ + GABA  (cytosol)
   Genes: 1580__SBML_DOT3SBML_DOT__peg_._1394

13. N2-succinyl-L-arginine iminohydrolase (decarboxylating), EC 2.6.1.69, 3.5.3.23
   2 H2O + 2 H+ + N2-Succinyl-L-arginine => CO2 + 2 NH3 + N2-Succinyl-L-ornithine  (cytosol)
   Genes: 1580__SBML_DOT3SBML_DOT__peg_._1843 or 1580__SBML_DOT3SBML_DOT__peg_._756

14. Agmatine iminohydrolase, EC 3.5.3.12
   H2O + Agmatine => NH3 + N-Carbamoylputrescine  (cytosol)
   Genes: 1580__SBML_DOT3SBML_DOT__peg_._1626 or 1580__SBML_DOT3SBML_DOT__peg_._1628

Subsystem: Arginine and proline metabolism